TCA cycle IV (2-oxoglutarate decarboxylase) in an organism or community that the file does not name
Subsystem of akk_GCF_018847015.1 (Zhangjyfree/fast-mic-manuscript), a genome-scale metabolic model of an organism or community that the file does not name. It holds 25 reactions and 6 genes.

1. (S)-malate:NAD+ oxidoreductase (rxn00248_c0), EC 1.1.1.37
   NAD + L-Malate <=> H+ + NADH + Oxaloacetate  (cytosol)
   Genes: NZ_CP072018_1_345

2. acetyl-CoA:oxaloacetate C-acetyltransferase (thioester-hydrolysing) (rxn00256_c0), EC 2.3.3.3, 2.3.3.16, 2.3.3.1
   H2O + Acetyl-CoA + Oxaloacetate => H+ + CoA + Citrate  (cytosol)
   Genes: NZ_CP072018_1_175

3. citrate hydroxymutase (rxn00973_c0), EC 4.2.1.3
   Citrate <=> Isocitrate  (cytosol)
   Genes: NZ_CP072018_1_884

4. Isocitrate:NADP+ oxidoreductase (decarboxylating) (rxn00198_c0), EC 1.1.1.42
   NADP + Isocitrate => CO2 + NADPH + 2-Oxoglutarate  (cytosol)
   Genes: NZ_CP072018_1_2255

5. menaquinone biosynthesis protein-related (rxn04675_c0), EC 2.2.1.9
   H+ + 2-Oxoglutarate + Isochorismate => CO2 + Pyruvate + SHCHC  (cytosol)

6. Isocitrate:NADP+ oxidoreductase (decarboxylating) (rxn01387_c0), EC 1.1.1.42
   NADP + Isocitrate <=> H+ + NADPH + Oxalosuccinate  (cytosol)
   Genes: NZ_CP072018_1_2255

7. oxalosuccinate carboxy-lyase (2-oxoglutarate-forming) (rxn00199_c0), EC 1.1.1.42
   H+ + Oxalosuccinate => CO2 + 2-Oxoglutarate  (cytosol)
   Genes: NZ_CP072018_1_2255

8. Isocitrate:NADP+ oxidoreductase (rxn15278_c0), EC 1.1.1.42
   NADP + D-threo-Isocitric acid <=> H+ + NADPH + Oxalosuccinate  (cytosol)
   Genes: NZ_CP072018_1_2255

9. Isocitrate:NADP+ oxidoreductase (rxn15279_c0), EC 1.1.1.42
   NADP + D-erythro-Isocitric acid <=> H+ + NADPH + Oxalosuccinate  (cytosol)
   Genes: NZ_CP072018_1_2255

10. isocitrate hydro-lyase (cis-aconitate-forming) (rxn01388_c0), EC 4.2.1.3
   Isocitrate <=> H2O + cis-Aconitate  (cytosol)
   Genes: NZ_CP072018_1_884

11. citrate hydro-lyase (cis-aconitate-forming) (rxn00974_c0), EC 4.2.1.3
   Citrate <=> H2O + cis-Aconitate  (cytosol)
   Genes: NZ_CP072018_1_884

12. isocitrate hydro-lyase (cis-aconitate-forming) (rxn15280_c0), EC 4.2.1.3
   D-threo-Isocitric acid <=> H2O + cis-Aconitate  (cytosol)
   Genes: NZ_CP072018_1_884

13. isocitrate hydro-lyase (cis-aconitate-forming) (rxn15281_c0), EC 4.2.1.3
   D-erythro-Isocitric acid <=> H2O + cis-Aconitate  (cytosol)
   Genes: NZ_CP072018_1_884

14. citrate hydroxymutase (rxn15171_c0), EC 4.2.1.3
   Citrate <=> D-threo-Isocitric acid  (cytosol)
   Genes: NZ_CP072018_1_884

15. Isocitrate:NADP+ oxidoreductase (decarboxylating) (rxn15022_c0), EC 1.1.1.42
   NADP + D-threo-Isocitric acid => CO2 + NADPH + 2-Oxoglutarate  (cytosol)
   Genes: NZ_CP072018_1_2255

16. citrate hydroxymutase (rxn15172_c0), EC 4.2.1.3
   Citrate <=> D-erythro-Isocitric acid  (cytosol)
   Genes: NZ_CP072018_1_884

17. Isocitrate:NADP+ oxidoreductase (decarboxylating) (rxn15023_c0), EC 1.1.1.42
   NADP + D-erythro-Isocitric acid => CO2 + NADPH + 2-Oxoglutarate  (cytosol)
   Genes: NZ_CP072018_1_2255

18. (S)-malate hydro-lyase (fumarate-forming) (rxn00799_c0), EC 4.2.1.2
   L-Malate <=> H2O + Fumarate  (cytosol)
   Genes: NZ_CP072018_1_2157

19. fumarate reductase (rxn08527_c0), EC 1.3.5.1
   Fumarate + Menaquinol 8 => Succinate + Menaquinone 8  (cytosol)
   Genes: NZ_CP072018_1_1247

20. fumarate reductase complex (i.e. FRD, involved in anaerobic respiration, repressed in aerobic respiration) (rxn09272_c0), EC 1.3.5.1
   Succinate + Ubiquinone-8 => Fumarate + Ubiquinol-8  (cytosol)
   Genes: NZ_CP072018_1_1247

21. fumarate reductase (rxn08528_c0), EC 1.3.5.1
   Fumarate + 2-Demethylmenaquinol 8 => Succinate + 2-Demethylmenaquinone 8  (cytosol)
   Genes: NZ_CP072018_1_1247

22. Succinic dehydrogenase (rxn09417_c0), EC 1.3.5.1
   Succinate + Ubiquinone-6 => Fumarate + Ubiquinol-6  (cytosol)
   Genes: NZ_CP072018_1_1247

23. fumarate reductase (rxn10619_c0), EC 1.3.5.1
   Fumarate + Menaquinol6 => Succinate + Menaquinone6  (cytosol)
   Genes: NZ_CP072018_1_1247

24. succinate dehydrogenase (menaquinol 7:0 proton) (rxn13706_c0), EC 1.3.5.1
   Fumarate [cytosol] + mql7 [extracellular space] <=> Succinate [cytosol] + Menaquinone 7 [extracellular space]
   Genes: NZ_CP072018_1_1247

25. succinate dehydrogenase (methylmenaquinol 7: 0proton) (rxn13707_c0), EC 1.3.5.1
   Fumarate [cytosol] + methymenaquinol 7 [extracellular space] => Succinate [cytosol] + methylmenaquinone 7 [extracellular space]
   Genes: NZ_CP072018_1_1247